# Streptomycin biosynthesis - Corynebacterium pseudotuberculosis P54B96
KEGG pathway cpp00521
Organism: Corynebacterium pseudotuberculosis P54B96 (Prokaryotes > Bacteria > Actinomycetota > Corynebacterium)
The steps and any description are KEGG's general ones. This genome's genes are matched to them by orthology.
Class: Metabolism > Biosynthesis of other secondary metabolites

dTDP-L-Rha biosynthesis, Glc-1P => dTDP-L-Rha (module M00793, complete in this genome)
Step 1: D-Glucose 1-phosphate => dTDP-glucose. dTTP + D-Glucose 1-phosphate <=> Diphosphate + dTDP-glucose (R02328, EC 2.7.7.24). Catalysed by glucose-1-phosphate thymidylyltransferase: rfbA (CpP54B96_0237).
Step 2: dTDP-glucose => dTDP-4-oxo-6-deoxy-D-glucose. dTDP-glucose <=> dTDP-4-oxo-6-deoxy-D-glucose + H2O (R06513, EC 4.2.1.46). Catalysed by dTDP-glucose 4,6-dehydratase: rmlB (CpP54B96_0239).
Step 3: dTDP-4-oxo-6-deoxy-D-glucose <=> dTDP-4-dehydro-beta-L-rhamnose (R06514, EC 5.1.3.13). Catalysed by dTDP-4-dehydrorhamnose 3,5-epimerase/reductase: rmlD (CpP54B96_0238).
Step 4: dTDP-4-dehydro-beta-L-rhamnose => dTDP-L-rhamnose. dTDP-L-rhamnose + NADP+ <=> dTDP-4-dehydro-beta-L-rhamnose + NADPH + H+ (R02777, EC 1.1.1.133). Catalysed by dTDP-4-dehydrorhamnose 3,5-epimerase/reductase: rmlD.

Further reactions
  D-Glucose 1-phosphate <=> D-Glucose 6-phosphate (R08639, EC 5.4.2.2). Catalysed by phosphoglucomutase: pgm1 (CpP54B96_1719).
  D-Glucose 6-phosphate <=> 1D-myo-Inositol 3-phosphate (R07324, EC 5.5.1.4). Catalysed by myo-inositol-1-phosphate synthase: ino1 (CpP54B96_0071).
  1D-myo-Inositol 3-phosphate => myo-Inositol. 1D-myo-Inositol 3-phosphate + H2O <=> myo-Inositol + Orthophosphate (R01187, EC 3.1.3.25). Catalysed by myo-inositol-1(or 4)-monophosphatase: impA (CpP54B96_1375).
  D-Glucose => D-Glucose 6-phosphate. ATP + D-Glucose <=> ADP + D-Glucose 6-phosphate (R00299, EC 2.7.1.2). Catalysed by glucokinase: nanK (CpP54B96_2096), glk (CpP54B96_1438).

Modules complete in this genome
  dTDP-L-Rha biosynthesis, Glc-1P => dTDP-L-Rha (M00793)
